# Metabolic pathways - Pradoshia sp. D12 (part 3 of 7)
KEGG pathway prd01100
Organism: Pradoshia sp. D12 (Prokaryotes > Bacteria > Bacilli > Pradoshia)
Projected from a reference pathway through KEGG orthologs, so not all of it need apply to this organism.

Pyrimidine ribonucleotide biosynthesis, UMP => UDP/UTP,CDP/CTP (module M00052, complete in this genome)
1) UMP <=> UDP. ATP + UMP <=> ADP + UDP (R00158, EC 2.7.4.22). Catalysed by uridylate kinase: F7984_06980.
2) UDP <=> UTP. ATP + UDP <=> ADP + UTP (R00156, EC 2.7.4.6). Catalysed by nucleoside-diphosphate kinase: F7984_11495.
3) UTP <=> CTP. ATP + UTP + Ammonia <=> ADP + Orthophosphate + CTP (R00571, EC 6.3.4.2). Catalysed by CTP synthase: F7984_18160. Alternatively: ATP + UTP + L-Glutamine + H2O <=> ADP + Orthophosphate + CTP + L-Glutamate (R00573, EC 6.3.4.2). Catalysed by CTP synthase: F7984_18160.
4) CTP <=> CDP. ATP + CDP <=> ADP + CTP (R00570, EC 2.7.4.6). Catalysed by nucleoside-diphosphate kinase: F7984_11495.

Pantothenate biosynthesis, valine/L-aspartate => pantothenate (module M00119, complete in this genome)
1) L-Valine <=> 3-Methyl-2-oxobutanoic acid. Reaction R01214 (F7984_09975), as in step 5 of module M00019.
2) 3-Methyl-2-oxobutanoic acid <=> 2-Dehydropantoate. 5,10-Methylenetetrahydrofolate + 3-Methyl-2-oxobutanoic acid + H2O <=> Tetrahydrofolate + 2-Dehydropantoate (R01226, EC 2.1.2.11). Catalysed by 3-methyl-2-oxobutanoate hydroxymethyltransferase: panB (F7984_11370).
3) 2-Dehydropantoate <=> (R)-Pantoate. (R)-Pantoate + NADP+ <=> 2-Dehydropantoate + NADPH + H+ (R02472, EC 1.1.1.169). Catalysed by 2-dehydropantoate 2-reductase: F7984_06310.
4) New starting compound: L-Aspartate <=> beta-Alanine. L-Aspartate <=> beta-Alanine + CO2 (R00489, EC 4.1.1.11). Catalysed by aspartate 1-decarboxylase: panD (F7984_11360).
5) (R)-Pantoate + beta-Alanine <=> Pantothenate. ATP + (R)-Pantoate + beta-Alanine <=> AMP + Diphosphate + Pantothenate (R02473, EC 6.3.2.1). Catalysed by pantoate--beta-alanine ligase: F7984_11365.

Coenzyme A biosynthesis, pantothenate => CoA (module M00120, complete in this genome)
1) Pantothenate <=> D-4'-Phosphopantothenate. ATP + Pantothenate <=> ADP + D-4'-Phosphopantothenate (R03018, EC 2.7.1.33). Catalysed by type I pantothenate kinase: F7984_07870; type III pantothenate kinase: F7984_00375.
2) D-4'-Phosphopantothenate <=> (R)-4'-Phosphopantothenoyl-L-cysteine. CTP + D-4'-Phosphopantothenate + L-Cysteine <=> CMP + Diphosphate + (R)-4'-Phosphopantothenoyl-L-cysteine (R04231, EC 6.3.2.5). Catalysed by phosphopantothenoylcysteine decarboxylase / phosphopantothenate---cysteine ligase: coaBC (F7984_06545).
3) (R)-4'-Phosphopantothenoyl-L-cysteine <=> Pantetheine 4'-phosphate. (R)-4'-Phosphopantothenoyl-L-cysteine <=> Pantetheine 4'-phosphate + CO2 (R03269, EC 4.1.1.36). Catalysed by phosphopantothenoylcysteine decarboxylase / phosphopantothenate---cysteine ligase: coaBC.
4) Pantetheine 4'-phosphate <=> Dephospho-CoA. ATP + Pantetheine 4'-phosphate <=> Diphosphate + Dephospho-CoA (R03035, EC 2.7.7.3). Catalysed by pantetheine-phosphate adenylyltransferase: coaD (F7984_06260).
5) Dephospho-CoA <=> CoA. ATP + Dephospho-CoA <=> ADP + CoA (R00130, EC 2.7.1.24). Catalysed by dephospho-CoA kinase: F7984_15110.

Galacturonate degradation, bacteria, galacturonate => pyruvate + glyceraldehyde-3P (module M00631, complete in this genome)
1) D-Galacturonate <=> D-Tagaturonate (R01983, EC 5.3.1.12). Catalysed by glucuronate isomerase: uxaC (F7984_08210), uxaC (F7984_09710).
2) D-Tagaturonate <=> D-Altronate. D-Altronate + NAD+ <=> D-Tagaturonate + NADH + H+ (R02555, EC 1.1.1.58). Catalysed by tagaturonate reductase: F7984_08220.
3) D-Altronate <=> 2-Dehydro-3-deoxy-D-gluconate. D-Altronate <=> 2-Dehydro-3-deoxy-D-gluconate + H2O (R01540, EC 4.2.1.7). Catalysed by altronate hydrolase: F7984_08225.
4) 2-Dehydro-3-deoxy-D-gluconate <=> 2-Dehydro-3-deoxy-6-phospho-D-gluconate. ATP + 2-Dehydro-3-deoxy-D-gluconate <=> ADP + 2-Dehydro-3-deoxy-6-phospho-D-gluconate (R01541, EC 2.7.1.45). Catalysed by 2-dehydro-3-deoxygluconokinase: F7984_09900, F7984_16960.
5) 2-Dehydro-3-deoxy-6-phospho-D-gluconate <=> Pyruvate + D-Glyceraldehyde 3-phosphate. 2-Dehydro-3-deoxy-6-phospho-D-gluconate <=> D-Glyceraldehyde 3-phosphate + Pyruvate (R05605, EC 4.1.2.14). Catalysed by 2-dehydro-3-deoxyphosphogluconate aldolase / (4S)-4-hydroxy-2-oxoglutarate aldolase: eda (F7984_09715), F7984_16970.

Molybdenum cofactor biosynthesis, GTP => molybdenum cofactor (module M00880, complete in this genome)
1) GTP <=> (8S)-3',8-Cyclo-7,8-dihydroguanosine 5'-triphosphate. GTP + S-Adenosyl-L-methionine + Reduced acceptor <=> (8S)-3',8-Cyclo-7,8-dihydroguanosine 5'-triphosphate + 5'-Deoxyadenosine + L-Methionine + Acceptor (R09394, EC 4.1.99.22). Catalysed by GTP 3',8-cyclase: moaA (F7984_11725).
2) (8S)-3',8-Cyclo-7,8-dihydroguanosine 5'-triphosphate <=> Precursor Z. (8S)-3',8-Cyclo-7,8-dihydroguanosine 5'-triphosphate + H2O <=> Precursor Z + Diphosphate (R11372, EC 4.6.1.17). Catalysed by cyclic pyranopterin monophosphate synthase: moaC (F7984_11745).
3) Precursor Z <=> Molybdopterin. Precursor Z + 2 Thiocarboxy-[sulfur-carrier protein] <=> Molybdopterin + 2 Sulfur-carrier protein (R09395, EC 2.8.1.12). Catalysed by molybdopterin synthase catalytic subunit: F7984_11735.
4) Molybdopterin <=> Adenylated molybdopterin. ATP + Molybdopterin <=> Diphosphate + Adenylated molybdopterin (R09726, EC 2.7.7.75). Catalysed by molybdopterin adenylyltransferase: F7984_11755.
5) Adenylated molybdopterin <=> Molybdoenzyme molybdenum cofactor. Adenylated molybdopterin + Molybdate <=> Molybdoenzyme molybdenum cofactor + AMP + H2O (R09735, EC 2.10.1.1). Catalysed by molybdopterin molybdotransferase: F7984_11740.

Adenine ribonucleotide biosynthesis, IMP => ADP,ATP (module M00049, complete in this genome)
1) IMP <=> N6-(1,2-Dicarboxyethyl)-AMP. GTP + IMP + L-Aspartate <=> GDP + Orthophosphate + N6-(1,2-Dicarboxyethyl)-AMP (R01135, EC 6.3.4.4). Catalysed by adenylosuccinate synthase: F7984_18755.
2) N6-(1,2-Dicarboxyethyl)-AMP <=> AMP. N6-(1,2-Dicarboxyethyl)-AMP <=> Fumarate + AMP (R01083, EC 4.3.2.2). Catalysed by adenylosuccinate lyase: purB.
3) AMP <=> ADP. ATP + AMP <=> 2 ADP (R00127, EC 2.7.4.3). Catalysed by adenylate kinase: F7984_00755.
4) ADP <=> ATP. ATP + NDP <=> ADP + Nucleoside triphosphate (R00331, EC 2.7.4.6). Catalysed by nucleoside-diphosphate kinase: F7984_11495.

Polyamine biosynthesis, arginine => agmatine => putrescine => spermidine (module M00133, complete in this genome)
1) L-Arginine <=> Agmatine. L-Arginine <=> Agmatine + CO2 (R00566, EC 4.1.1.19). Catalysed by arginine decarboxylase: F7984_05180.
2) Agmatine <=> Putrescine. Agmatine + H2O <=> Putrescine + Urea (R01157, EC 3.5.3.11). Catalysed by agmatinase: speB (F7984_18220).
3) New starting compound: S-Adenosyl-L-methionine <=> S-Adenosylmethioninamine. S-Adenosyl-L-methionine + H+ <=> S-Adenosylmethioninamine + CO2 (R00178, EC 4.1.1.50). Catalysed by S-adenosylmethionine decarboxylase: F7984_15100.
4) S-Adenosylmethioninamine + Putrescine <=> Spermidine. S-Adenosylmethioninamine + Putrescine <=> 5'-Methylthioadenosine + Spermidine (R01920, EC 2.5.1.16). Catalysed by spermidine synthase: speE (F7984_05185), speE (F7984_18225).

C1-unit interconversion, prokaryotes (module M00140, complete in this genome)
1) Tetrahydrofolate <=> 5,10-Methylenetetrahydrofolate. 5,10-Methylenetetrahydrofolate + Glycine + H2O <=> Tetrahydrofolate + L-Serine (R00945, EC 2.1.2.1). Catalysed by glycine hydroxymethyltransferase: F7984_18065.
2) 5,10-Methylenetetrahydrofolate <=> 5,10-Methenyltetrahydrofolate. 5,10-Methylenetetrahydrofolate + NADP+ <=> 5,10-Methenyltetrahydrofolate + NADPH (R01220, EC 1.5.1.5). Catalysed by methylenetetrahydrofolate dehydrogenase (NADP+) / methenyltetrahydrofolate cyclohydrolase: folD (F7984_13255).
3) 5,10-Methenyltetrahydrofolate <=> 10-Formyltetrahydrofolate. 5,10-Methenyltetrahydrofolate + H2O <=> 10-Formyltetrahydrofolate + H+ (R01655, EC 3.5.4.9). Catalysed by methylenetetrahydrofolate dehydrogenase (NADP+) / methenyltetrahydrofolate cyclohydrolase: folD.
4) 10-Formyltetrahydrofolate <=> Tetrahydrofolate. Tetrahydrofolate + Formate + ATP <=> ADP + Orthophosphate + 10-Formyltetrahydrofolate (R00943, EC 6.3.4.3). Catalysed by formate--tetrahydrofolate ligase: F7984_11125.

Glycine cleavage system (module M00621, complete in this genome)
1) Glycine + Lipoylprotein <=> [Protein]-S8-aminomethyldihydrolipoyllysine + CO2 (R03425, EC 1.4.4.2). Catalysed by glycine cleavage system P protein (glycine dehydrogenase) subunit 1: F7984_13455; glycine cleavage system P protein (glycine dehydrogenase) subunit 2: F7984_13450.
2) [Protein]-S8-aminomethyldihydrolipoyllysine + Tetrahydrofolate <=> Dihydrolipoylprotein + 5,10-Methylenetetrahydrofolate + Ammonia (R04125, EC 2.1.2.10). Catalysed by glycine cleavage system T protein (aminomethyltransferase): gcvT (F7984_13460).
3) Dihydrolipoylprotein <=> Lipoylprotein. Dihydrolipoylprotein + NAD+ <=> Lipoylprotein + NADH + H+ (R03815, EC 1.8.1.4). Catalysed by dihydrolipoyl dehydrogenase: lpdA.
4) From the substrate of step 2: Glycine + Tetrahydrofolate <=> Ammonia + 5,10-Methylenetetrahydrofolate. Glycine + Tetrahydrofolate + NAD+ <=> 5,10-Methylenetetrahydrofolate + Ammonia + CO2 + NADH + H+ (R01221, EC 1.4.1.27). Catalysed by glycine cleavage system P protein (glycine dehydrogenase) subunit 1: F7984_13455; glycine cleavage system P protein (glycine dehydrogenase) subunit 2: F7984_13450; dihydrolipoyl dehydrogenase: lpdA; glycine cleavage system T protein (aminomethyltransferase): gcvT; glycine cleavage system H protein: gcvH (F7984_16535).

Galactose degradation, Leloir pathway, galactose => alpha-D-glucose-1P (module M00632, complete in this genome)
1) D-Galactose <=> alpha-D-Galactose (R10619, EC 5.1.3.3). Catalysed by aldose 1-epimerase: F7984_10125.
2) alpha-D-Galactose <=> alpha-D-Galactose 1-phosphate. ATP + alpha-D-Galactose <=> ADP + alpha-D-Galactose 1-phosphate (R01092, EC 2.7.1.6). Catalysed by galactokinase: F7984_18680.
3) alpha-D-Galactose 1-phosphate + UDP-glucose <=> UDP-alpha-D-galactose + D-Glucose 1-phosphate. UDP-glucose + alpha-D-Galactose 1-phosphate <=> D-Glucose 1-phosphate + UDP-alpha-D-galactose (R00955, EC 2.7.7.12). Catalysed by UDPglucose--hexose-1-phosphate uridylyltransferase: galT (F7984_18690).
4) UDP-alpha-D-galactose <=> UDP-glucose. UDP-glucose <=> UDP-alpha-D-galactose (R00291, EC 5.1.3.2). Catalysed by UDP-glucose 4-epimerase: F7984_09515, galE (F7984_17645), galE (F7984_18545), galE (F7984_18685).

Leucine biosynthesis, 2-oxoisovalerate => 2-oxoisocaproate (module M00432, complete in this genome)
1) 3-Methyl-2-oxobutanoic acid + Acetyl-CoA <=> alpha-Isopropylmalate. alpha-Isopropylmalate + CoA <=> Acetyl-CoA + 3-Methyl-2-oxobutanoic acid + H2O (R01213, EC 2.3.3.13). Catalysed by 2-isopropylmalate synthase: F7984_14765.
2) alpha-Isopropylmalate => (2R,3S)-3-Isopropylmalate. alpha-Isopropylmalate <=> 2-Isopropylmaleate + H2O (R03968, EC 4.2.1.33). Catalysed by 3-isopropylmalate/(R)-2-methylmalate dehydratase large subunit: leuC (F7984_14755); 3-isopropylmalate/(R)-2-methylmalate dehydratase small subunit: leuD (F7984_14750). Then: (2R,3S)-3-Isopropylmalate <=> 2-Isopropylmaleate + H2O (R04001, EC 4.2.1.33). Catalysed by 3-isopropylmalate/(R)-2-methylmalate dehydratase large subunit: leuC; 3-isopropylmalate/(R)-2-methylmalate dehydratase small subunit: leuD.
3) (2R,3S)-3-Isopropylmalate <=> 4-Methyl-2-oxopentanoate. (2R,3S)-3-Isopropylmalate + NAD+ <=> (2S)-2-Isopropyl-3-oxosuccinate + NADH + H+ (R04426, EC 1.1.1.85). Catalysed by 3-isopropylmalate dehydrogenase: leuB (F7984_14760). Then: 4-Methyl-2-oxopentanoate + CO2 <=> (2S)-2-Isopropyl-3-oxosuccinate (R01652). Non-enzymatic.

Fatty acid biosynthesis, initiation (module M00082, complete in this genome)
1) Acetyl-CoA <=> Malonyl-CoA. ATP + Acetyl-CoA + HCO3- <=> ADP + Orthophosphate + Malonyl-CoA (R00742, EC 6.4.1.2). Catalysed by acetyl-CoA carboxylase, biotin carboxylase subunit: F7984_08740, accC (F7984_13270); acetyl-CoA carboxylase carboxyl transferase subunit alpha: accA (F7984_15180); acetyl-CoA carboxylase carboxyl transferase subunit beta: F7984_15185; acetyl-CoA carboxylase biotin carboxyl carrier protein: F7984_08745, accB (F7984_13275).
2) Malonyl-CoA <=> Malonyl-[acyl-carrier protein]. Malonyl-CoA + Acyl-carrier protein <=> CoA + Malonyl-[acyl-carrier protein] (R01626, EC 2.3.1.39). Catalysed by [acyl-carrier-protein] S-malonyltransferase: fabD (F7984_06645).
3) From the substrate of step 1: Acetyl-CoA <=> Acetyl-[acyl-carrier protein]. Reaction R01624. No gene is listed for this step.
4) Acetyl-[acyl-carrier protein] + Malonyl-[acyl-carrier protein] <=> Acetoacetyl-[acp]. Reaction R04355 (fabF, F7984_10685), as in step 1 of module M00083.
Alternative to steps 3-4: Acetyl-CoA + Malonyl-[acyl-carrier protein] <=> Acetoacetyl-[acp]. Acetyl-CoA + Malonyl-[acyl-carrier protein] <=> Acetoacetyl-[acp] + CoA + CO2 (R10707, EC 2.3.1.180). Catalysed by 3-oxoacyl-[acyl-carrier-protein] synthase III: F7984_04860.

dTDP-L-Rha biosynthesis, Glc-1P => dTDP-L-Rha (module M00793, complete in this genome)
1) D-Glucose 1-phosphate <=> dTDP-glucose. dTTP + D-Glucose 1-phosphate <=> Diphosphate + dTDP-glucose (R02328, EC 2.7.7.24). Catalysed by glucose-1-phosphate thymidylyltransferase: F7984_04715, rfbA (F7984_17465).
2) dTDP-glucose <=> dTDP-4-oxo-6-deoxy-D-glucose. dTDP-glucose <=> dTDP-4-oxo-6-deoxy-D-glucose + H2O (R06513, EC 4.2.1.46). Catalysed by dTDP-glucose 4,6-dehydratase: rfbB (F7984_17455).
3) dTDP-4-oxo-6-deoxy-D-glucose <=> dTDP-4-dehydro-beta-L-rhamnose (R06514, EC 5.1.3.13). Catalysed by dTDP-4-dehydrorhamnose 3,5-epimerase: rfbC (F7984_17460).
4) dTDP-4-dehydro-beta-L-rhamnose <=> dTDP-L-rhamnose. dTDP-L-rhamnose + NADP+ <=> dTDP-4-dehydro-beta-L-rhamnose + NADPH + H+ (R02777, EC 1.1.1.133). Catalysed by dTDP-4-dehydrorhamnose reductase: rfbD (F7984_17450).

Glycogen biosynthesis, glucose-1P => glycogen/starch (module M00854, complete in this genome)
1) D-Glucose 1-phosphate <=> UDP-glucose. UTP + D-Glucose 1-phosphate <=> Diphosphate + UDP-glucose (R00289, EC 2.7.7.9). Catalysed by UTP--glucose-1-phosphate uridylyltransferase: galU (F7984_17620), galU (F7984_17730).
2) UDP-glucose <=> Amylose. Reaction R00292. No gene is listed for this step.
3) From the substrate of step 1: D-Glucose 1-phosphate <=> ADP-glucose. ATP + D-Glucose 1-phosphate <=> Diphosphate + ADP-glucose (R00948, EC 2.7.7.27). Catalysed by glucose-1-phosphate adenylyltransferase: F7984_15775, F7984_15780.
4) ADP-glucose <=> Amylose. ADP-glucose + Amylose <=> ADP + Amylose (R02421, EC 2.4.1.21). Catalysed by starch synthase: glgA (F7984_15770).
5) Amylose <=> Starch (R02110, EC 2.4.1.18). Catalysed by 1,4-alpha-glucan branching enzyme: glgB (F7984_15785).

UDP-L-FucNAc biosynthesis, UDP-GlcNAc => UDP-L-FucNAc (module M00923, complete in this genome)
1) UDP-N-acetyl-alpha-D-glucosamine <=> UDP-2-acetamido-2,6-dideoxy-beta-L-arabino-hexos-4-ulose. UDP-N-acetyl-alpha-D-glucosamine <=> UDP-2-acetamido-2,6-dideoxy-beta-L-arabino-hexos-4-ulose + H2O (R09697, EC 4.2.1.115). Catalysed by UDP-N-acetylglucosamine 4,6-dehydratase: F7984_17700.
2) UDP-2-acetamido-2,6-dideoxy-beta-L-arabino-hexos-4-ulose <=> UDP-2-acetamido-2,6-dideoxy-beta-L-lyxo-4-hexulose (R12553, EC 1.1.1.367). Catalysed by UDP-2-acetamido-2,6-beta-L-arabino-hexul-4-ose reductase: F7984_17695.
3) UDP-2-acetamido-2,6-dideoxy-beta-L-lyxo-4-hexulose <=> UDP-2-acetamido-2,6-dideoxy-beta-L-talose. UDP-2-acetamido-2,6-dideoxy-beta-L-lyxo-4-hexulose + NADPH + H+ <=> UDP-2-acetamido-2,6-dideoxy-beta-L-talose + NADP+ (R12552, EC 1.1.1.367). Catalysed by UDP-2-acetamido-2,6-beta-L-arabino-hexul-4-ose reductase: F7984_17695.
4) UDP-2-acetamido-2,6-dideoxy-beta-L-talose <=> UDP-N-acetyl-beta-L-fucosamine (R10676, EC 5.1.3.28). Catalysed by UDP-N-acetyl-L-fucosamine synthase: F7984_17690.

Proline metabolism (module M00972, complete in this genome)
1) L-Ornithine <=> L-Glutamate 5-semialdehyde. L-Ornithine + 2-Oxoglutarate <=> L-Glutamate 5-semialdehyde + L-Glutamate (R00667, EC 2.6.1.13). Catalysed by ornithine--oxo-acid transaminase: F7984_16160.
2) L-Glutamate 5-semialdehyde <=> (S)-1-Pyrroline-5-carboxylate. L-Glutamate 5-semialdehyde <=> (S)-1-Pyrroline-5-carboxylate + H2O (R03314). Non-enzymatic.
3) (S)-1-Pyrroline-5-carboxylate <=> L-Proline. L-Proline + NAD+ <=> (S)-1-Pyrroline-5-carboxylate + NADH + H+ (R01248, EC 1.5.1.2). Catalysed by pyrroline-5-carboxylate reductase: proC (F7984_09745), proC (F7984_12770). Alternatively: L-Proline + NADP+ <=> (S)-1-Pyrroline-5-carboxylate + NADPH + H+ (R01251, EC 1.5.1.2). Catalysed by pyrroline-5-carboxylate reductase: proC.
4) L-Proline <=> (S)-1-Pyrroline-5-carboxylate. L-Proline + Quinone <=> (S)-1-Pyrroline-5-carboxylate + Hydroquinone (R01253, EC 1.5.5.2). Catalysed by proline dehydrogenase: F7984_12710.

Serine biosynthesis, glycerate-3P => serine (module M00020, complete in this genome)
1) 3-Phospho-D-glycerate <=> 3-Phosphonooxypyruvate. 3-Phospho-D-glycerate + NAD+ <=> 3-Phosphonooxypyruvate + NADH + H+ (R01513, EC 1.1.1.95). Catalysed by D-3-phosphoglycerate dehydrogenase / 2-oxoglutarate reductase: F7984_11660.
2) 3-Phosphonooxypyruvate <=> O-Phospho-L-serine. O-Phospho-L-serine + 2-Oxoglutarate <=> 3-Phosphonooxypyruvate + L-Glutamate (R04173, EC 2.6.1.52). Catalysed by phosphoserine aminotransferase: serC (F7984_04125).
3) O-Phospho-L-serine <=> L-Serine. O-Phospho-L-serine + H2O <=> L-Serine + Orthophosphate (R00582, EC 3.1.3.3). Catalysed by phosphoserine phosphatase: F7984_05595.

Pyruvate oxidation, pyruvate => acetyl-CoA (module M00307, complete in this genome)
1) Pyruvate + Thiamin diphosphate => 2-(alpha-Hydroxyethyl)thiamine diphosphate. Pyruvate + Thiamin diphosphate <=> 2-(alpha-Hydroxyethyl)thiamine diphosphate + CO2 (R00014, EC 1.2.4.1, 2.2.1.6). Catalysed by pyruvate dehydrogenase E1 component subunit alpha: pdhA (F7984_06070); pyruvate dehydrogenase E1 component subunit beta: F7984_06075; acetolactate synthase I/II/III large subunit: F7984_09505, ilvB; acetolactate synthase I/III small subunit: ilvN.
2) 2-(alpha-Hydroxyethyl)thiamine diphosphate + Enzyme N6-(lipoyl)lysine <=> [Dihydrolipoyllysine-residue acetyltransferase] S-acetyldihydrolipoyllysine + Thiamin diphosphate (R03270, EC 1.2.4.1). Catalysed by pyruvate dehydrogenase E1 component subunit alpha: pdhA; pyruvate dehydrogenase E1 component subunit beta: F7984_06075.
3) [Dihydrolipoyllysine-residue acetyltransferase] S-acetyldihydrolipoyllysine => Acetyl-CoA + Enzyme N6-(dihydrolipoyl)lysine. Acetyl-CoA + Enzyme N6-(dihydrolipoyl)lysine <=> CoA + [Dihydrolipoyllysine-residue acetyltransferase] S-acetyldihydrolipoyllysine (R02569, EC 2.3.1.12). Catalysed by pyruvate dehydrogenase E2 component (dihydrolipoyllysine-residue acetyltransferase): F7984_06080.
Alternative to steps 1-3: Pyruvate <=> Acetyl-CoA. Pyruvate + CoA + NAD+ <=> Acetyl-CoA + CO2 + NADH + H+ (R00209, EC 1.2.1.104). Catalysed by pyruvate dehydrogenase E1 component subunit alpha: pdhA; pyruvate dehydrogenase E1 component subunit beta: F7984_06075; dihydrolipoyl dehydrogenase: lpdA; pyruvate dehydrogenase E2 component (dihydrolipoyllysine-residue acetyltransferase): F7984_06080. Alternatively: 2 Reduced ferredoxin + Acetyl-CoA + CO2 + 2 H+ <=> 2 Oxidized ferredoxin + Pyruvate + CoA (R01196, EC 1.2.7.1, 1.2.7.11). Catalysed by pyruvate ferredoxin oxidoreductase alpha subunit: F7984_05885; pyruvate ferredoxin oxidoreductase gamma subunit: F7984_05880; 2-oxoglutarate/2-oxoacid ferredoxin oxidoreductase subunit alpha: F7984_07230; 2-oxoglutarate/2-oxoacid ferredoxin oxidoreductase subunit beta: F7984_07235.
4) Enzyme N6-(dihydrolipoyl)lysine <=> Enzyme N6-(lipoyl)lysine. Reaction R07618 (lpdA), as in step 6 of module M00009.

Phosphatidylethanolamine (PE) biosynthesis, PA => PS => PE (module M00093, complete in this genome)
1) Phosphatidate <=> CDP-diacylglycerol. CTP + Phosphatidate <=> Diphosphate + CDP-diacylglycerol (R01799, EC 2.7.7.41). Catalysed by phosphatidate cytidylyltransferase: F7984_06995.
2) CDP-diacylglycerol <=> Phosphatidylserine. CDP-diacylglycerol + L-Serine <=> CMP + Phosphatidylserine (R01800, EC 2.7.8.8). Catalysed by CDP-diacylglycerol---serine O-phosphatidyltransferase: pssA (F7984_07880).
3) Phosphatidylserine <=> Phosphatidylethanolamine. Phosphatidylserine <=> Phosphatidylethanolamine + CO2 (R02055, EC 4.1.1.65). Catalysed by phosphatidylserine decarboxylase: F7984_14015.

Arginine biosynthesis, ornithine => arginine (module M00844, complete in this genome)
1) Carbamoyl phosphate + L-Ornithine <=> L-Citrulline. Carbamoyl phosphate + L-Ornithine <=> Orthophosphate + L-Citrulline (R01398, EC 2.1.3.3). Catalysed by ornithine carbamoyltransferase: argF (F7984_04825), argF (F7984_16575).
2) L-Citrulline + L-Aspartate <=> N-(L-Arginino)succinate. ATP + L-Citrulline + L-Aspartate <=> AMP + Diphosphate + N-(L-Arginino)succinate (R01954, EC 6.3.4.5). Catalysed by argininosuccinate synthase: F7984_15260.
3) N-(L-Arginino)succinate <=> L-Arginine + Fumarate. N-(L-Arginino)succinate <=> Fumarate + L-Arginine (R01086, EC 4.3.2.1). Catalysed by argininosuccinate lyase: argH (F7984_15255).

Cysteine biosynthesis, serine => cysteine (module M00021, complete in this genome)
1) L-Serine <=> O-Acetyl-L-serine. L-Serine + Acetyl-CoA <=> O-Acetyl-L-serine + CoA (R00586, EC 2.3.1.30). Catalysed by serine O-acetyltransferase: cysE (F7984_00530).
2) O-Acetyl-L-serine + Hydrogen sulfide <=> L-Cysteine. O-Acetyl-L-serine + Hydrogen sulfide <=> L-Cysteine + Acetate (R00897, EC 2.5.1.47). Catalysed by cysteine synthase: cysK (F7984_00390).

Phosphate acetyltransferase-acetate kinase pathway, acetyl-CoA => acetate (module M00579, complete in this genome)
1) Acetyl-CoA <=> Acetyl phosphate. Acetyl-CoA + Orthophosphate <=> CoA + Acetyl phosphate (R00230, EC 2.3.1.8). Catalysed by phosphate acetyltransferase: pta (F7984_18280).
2) Acetyl phosphate <=> Acetate. ATP + Acetate <=> ADP + Acetyl phosphate (R00315, EC 2.7.2.1). Catalysed by acetate kinase: F7984_15280.

UDP-D-FucNAc4N biosynthesis, UDP-GlcNAc => UDP-D-FucNAc4N (module M01037, complete in this genome)
1) UDP-N-acetyl-alpha-D-glucosamine <=> UDP-2-acetamido-4-dehydro-2,6-dideoxyglucose. UDP-N-acetyl-alpha-D-glucosamine <=> UDP-2-acetamido-4-dehydro-2,6-dideoxyglucose + H2O (R10266, EC 4.2.1.135). Catalysed by UDP-N-acetylglucosamine 4,6-dehydratase: F7984_17725.
2) UDP-2-acetamido-4-dehydro-2,6-dideoxyglucose <=> UDP-2-acetamido-4-amino-2,4,6-trideoxy-D-galactose. UDP-2-acetamido-4-dehydro-2,6-dideoxyglucose + L-Glutamate <=> UDP-2-acetamido-4-amino-2,4,6-trideoxy-D-galactose + 2-Oxoglutarate (R13442, EC 2.6.1.-). Catalysed by UDP-4-amino-4,6-dideoxy-N-acetyl-beta-L-altrosamine / UDP-2-acetamido-4-dehydro-2,6-dideoxyglucose transaminase: F7984_17720.

Reductive citrate cycle (Arnon-Buchanan cycle) (module M00173, partly present)
1) Acetyl-CoA <=> Pyruvate. Reaction R01196 (F7984_05885, F7984_05880, F7984_07230, F7984_07235), as in the alternative to steps 1-3 of module M00307.
2) Pyruvate <=> Phosphoenolpyruvate. ATP + Pyruvate + Orthophosphate <=> AMP + Phosphoenolpyruvate + Diphosphate (R00206, EC 2.7.9.1). Catalysed by pyruvate, orthophosphate dikinase: F7984_09915.
3) Phosphoenolpyruvate <=> Oxaloacetate. Orthophosphate + Oxaloacetate <=> H2O + Phosphoenolpyruvate + CO2 (R00345, EC 4.1.1.31). Catalysed by phosphoenolpyruvate carboxylase: F7984_07340.
Alternative to steps 2-3: Pyruvate <=> Oxaloacetate. ATP + Pyruvate + HCO3- <=> ADP + Orthophosphate + Oxaloacetate (R00344, EC 6.4.1.1). Catalysed by pyruvate carboxylase: pyc (F7984_06170).
4) Oxaloacetate <=> (S)-Malate. Reaction R00342 (mdh), as in step 10 of module M00009.
5) (S)-Malate <=> Fumarate. Reaction R01082 (fumC), as in step 9 of module M00009.
6) Fumarate <=> Succinate. Reaction R02164 (sdhA, sdhB, F7984_14880), as in step 8 of module M00009.
7) Succinate <=> Succinyl-CoA. Reaction R00405 (sucD, sucC), as in step 7 of module M00009.
8) Succinyl-CoA <=> 2-Oxoglutarate. Reaction R01197 (F7984_07230, F7984_07235), as in the alternative to steps 4-5 of module M00009.
9) 2-Oxoglutarate <=> Isocitrate. Reaction R00267 (F7984_15145), as in step 3 of module M00009.
10) Isocitrate <=> cis-Aconitate. Reaction R01900 (acnA), as in step 2 of module M00009.
11) cis-Aconitate <=> Citrate. Reaction R01325 (acnA), as in step 2 of module M00009.
12) Citrate <=> (3S)-Citryl-CoA. Reaction R01322. No gene is listed for this step.
13) (3S)-Citryl-CoA <=> Oxaloacetate + Acetyl-CoA. Reaction R00354. No gene is listed for this step.

Heme biosynthesis, plants and bacteria, glutamate => heme (module M00121, partly present)
1) L-Glutamate <=> L-Glutamyl-tRNA(Glu). tRNA(Glu) + L-Glutamate + ATP <=> L-Glutamyl-tRNA(Glu) + Diphosphate + AMP (R05578, EC 6.1.1.24). Catalysed by nondiscriminating glutamyl-tRNA synthetase: F7984_00525.
2) L-Glutamyl-tRNA(Glu) <=> (S)-4-Amino-5-oxopentanoate. Reaction R04109 (F7984_14490), as in step 1 of module M00926.
3) (S)-4-Amino-5-oxopentanoate <=> 5-Aminolevulinate. Reaction R02272 (F7984_03095, hemL), as in step 2 of module M00926.
4) 5-Aminolevulinate <=> Porphobilinogen. Reaction R00036 (hemB), as in step 3 of module M00926.
5) Porphobilinogen <=> Hydroxymethylbilane. Reaction R00084 (hemC), as in step 4 of module M00926.
6) Hydroxymethylbilane <=> Uroporphyrinogen III. Reaction R03165 (F7984_14475), as in step 5 of module M00926.
7) Uroporphyrinogen III <=> Coproporphyrinogen III. Reaction R03197 (hemE), as in step 6 of module M00926.
8) Coproporphyrinogen III <=> Protoporphyrinogen IX. Coproporphyrinogen III + 2 S-Adenosyl-L-methionine <=> Protoporphyrinogen IX + 2 CO2 + 2 L-Methionine + 2 5'-Deoxyadenosine (R06895, EC 1.3.98.3). Catalysed by oxygen-independent coproporphyrinogen III oxidase: F7984_04045.
9) Protoporphyrinogen IX <=> Protoporphyrin. Protoporphyrinogen IX + 3 Oxygen <=> Protoporphyrin + 3 Hydrogen peroxide (R03222, EC 1.3.3.4). Catalysed by protoporphyrinogen/coproporphyrinogen III oxidase: hemY. Alternatively: Protoporphyrinogen IX + 3 Quinone <=> Protoporphyrin + 3 Hydroquinone (R09489, EC 1.3.5.3). Catalysed by menaquinone-dependent protoporphyrinogen oxidase: F7984_02245.
10) Protoporphyrin <=> Heme. Protoporphyrin + Fe2+ <=> Heme + 2 H+ (R00310, EC 4.98.1.1). Catalysed by protoporphyrin/coproporphyrin ferrochelatase: hemH, F7984_07495.

Lysine biosynthesis, succinyl-DAP pathway, aspartate => lysine (module M00016, partly present)
1) L-Aspartate <=> 4-Phospho-L-aspartate. Reaction R00480 (F7984_05590, dapG), as in step 1 of module M00525.
2) 4-Phospho-L-aspartate <=> L-Aspartate 4-semialdehyde. Reaction R02291 (asd), as in step 2 of module M00525.
3) L-Aspartate 4-semialdehyde <=> (2S,4S)-4-Hydroxy-2,3,4,5-tetrahydrodipicolinate. Reaction R10147 (dapA), as in step 3 of module M00525.
4) (2S,4S)-4-Hydroxy-2,3,4,5-tetrahydrodipicolinate <=> 2,3,4,5-Tetrahydrodipicolinate. Reaction R04198 (F7984_11400), as in step 4 of module M00525. Alternatively: Reaction R04199 (F7984_11400), as in step 4 of module M00525.
5) 2,3,4,5-Tetrahydrodipicolinate <=> N-Succinyl-2-L-amino-6-oxoheptanedioate. Reaction R04365. No gene is listed for this step.
6) N-Succinyl-2-L-amino-6-oxoheptanedioate <=> N-Succinyl-LL-2,6-diaminoheptanedioate. N-Succinyl-LL-2,6-diaminoheptanedioate + 2-Oxoglutarate <=> N-Succinyl-2-L-amino-6-oxoheptanedioate + L-Glutamate (R04475, EC 2.6.1.17). Catalysed by acetylornithine/N-succinyldiaminopimelate aminotransferase: F7984_04820.
7) N-Succinyl-LL-2,6-diaminoheptanedioate <=> LL-2,6-Diaminoheptanedioate. N-Succinyl-LL-2,6-diaminoheptanedioate + H2O <=> Succinate + LL-2,6-Diaminoheptanedioate (R02734, EC 3.5.1.18). Catalysed by succinyl-diaminopimelate desuccinylase: pepV (F7984_15545).
8) LL-2,6-Diaminoheptanedioate <=> meso-2,6-Diaminoheptanedioate. Reaction R02735 (F7984_10780), as in step 8 of module M00525.
9) meso-2,6-Diaminoheptanedioate <=> L-Lysine. Reaction R00451 (lysA), as in step 9 of module M00525.

C5 isoprenoid biosynthesis, non-mevalonate pathway (module M00096, partly present)
1) D-Glyceraldehyde 3-phosphate + Pyruvate <=> 1-Deoxy-D-xylulose 5-phosphate. Pyruvate + D-Glyceraldehyde 3-phosphate <=> 1-Deoxy-D-xylulose 5-phosphate + CO2 (R05636, EC 2.2.1.7). Catalysed by 1-deoxy-D-xylulose-5-phosphate synthase: F7984_13230.
2) 1-Deoxy-D-xylulose 5-phosphate <=> 2-C-Methyl-D-erythritol 4-phosphate. 2-C-Methyl-D-erythritol 4-phosphate + NADP+ <=> 1-Deoxy-D-xylulose 5-phosphate + NADPH + H+ (R05688, EC 1.1.1.267). Catalysed by 1-deoxy-D-xylulose-5-phosphate reductoisomerase: F7984_07000.
3) 2-C-Methyl-D-erythritol 4-phosphate <=> 4-(Cytidine 5'-diphospho)-2-C-methyl-D-erythritol. 2-C-Methyl-D-erythritol 4-phosphate + CTP <=> 4-(Cytidine 5'-diphospho)-2-C-methyl-D-erythritol + Diphosphate (R05633, EC 2.7.7.60). Catalysed by 2-C-methyl-D-erythritol 4-phosphate cytidylyltransferase: F7984_00515.
4) 4-(Cytidine 5'-diphospho)-2-C-methyl-D-erythritol <=> 2-Phospho-4-(cytidine 5'-diphospho)-2-C-methyl-D-erythritol. 4-(Cytidine 5'-diphospho)-2-C-methyl-D-erythritol + ATP <=> 2-Phospho-4-(cytidine 5'-diphospho)-2-C-methyl-D-erythritol + ADP (R05634, EC 2.7.1.148). Catalysed by 4-diphosphocytidyl-2-C-methyl-D-erythritol kinase: F7984_00250.
5) 2-Phospho-4-(cytidine 5'-diphospho)-2-C-methyl-D-erythritol <=> 2-C-Methyl-D-erythritol 2,4-cyclodiphosphate. 2-Phospho-4-(cytidine 5'-diphospho)-2-C-methyl-D-erythritol <=> 2-C-Methyl-D-erythritol 2,4-cyclodiphosphate + CMP (R05637, EC 4.6.1.12). Catalysed by 2-C-methyl-D-erythritol 2,4-cyclodiphosphate synthase: F7984_00520.
6) 2-C-Methyl-D-erythritol 2,4-cyclodiphosphate <=> 1-Hydroxy-2-methyl-2-butenyl 4-diphosphate. 2-C-Methyl-D-erythritol 2,4-cyclodiphosphate + 2 Reduced ferredoxin <=> 1-Hydroxy-2-methyl-2-butenyl 4-diphosphate + H2O + 2 Oxidized ferredoxin (R08689, EC 1.17.7.1). Catalysed by (E)-4-hydroxy-3-methylbut-2-enyl-diphosphate synthase: ispG (F7984_13675). Alternatively: 1-Hydroxy-2-methyl-2-butenyl 4-diphosphate + H2O + Oxidized flavodoxin <=> 2-C-Methyl-D-erythritol 2,4-cyclodiphosphate + Reduced flavodoxin (R10859, EC 1.17.7.3). Catalysed by (E)-4-hydroxy-3-methylbut-2-enyl-diphosphate synthase: ispG.
7) 1-Hydroxy-2-methyl-2-butenyl 4-diphosphate <=> Isopentenyl diphosphate. 1-Hydroxy-2-methyl-2-butenyl 4-diphosphate + 2 Reduced ferredoxin + 2 H+ <=> Isopentenyl diphosphate + 2 Oxidized ferredoxin + H2O (R05884, EC 1.17.7.4). Catalysed by 4-hydroxy-3-methylbut-2-en-1-yl diphosphate reductase: F7984_13725.
8) Isopentenyl diphosphate <=> Dimethylallyl diphosphate. Reaction R01123. No gene is listed for this step.

Pimeloyl-ACP biosynthesis, BioC-BioH pathway, malonyl-ACP => pimeloyl-ACP (module M00572, partly present)
1) Malonyl-[acyl-carrier protein] <=> Malonyl-[acp] methyl ester. Reaction R09543. No gene is listed for this step.
2) Malonyl-[acp] methyl ester <=> 3-Ketoglutaryl-[acp] methyl ester. Malonyl-[acp] methyl ester + Malonyl-[acyl-carrier protein] <=> 3-Ketoglutaryl-[acp] methyl ester + CO2 + Acyl-carrier protein (R10115, EC 2.3.1.179). Catalysed by 3-oxoacyl-[acyl-carrier-protein] synthase II: fabF, F7984_10685.
3) 3-Ketoglutaryl-[acp] methyl ester <=> 3-Hydroxyglutaryl-[acp] methyl ester. 3-Ketoglutaryl-[acp] methyl ester + NADPH + H+ <=> 3-Hydroxyglutaryl-[acp] methyl ester + NADP+ (R10116, EC 1.1.1.100). Catalysed by 3-oxoacyl-[acyl-carrier protein] reductase: F7984_04240, fabG, F7984_07180, F7984_07370, F7984_10110, F7984_10815, F7984_11995.
4) 3-Hydroxyglutaryl-[acp] methyl ester <=> Enoylglutaryl-[acp] methyl ester. 3-Hydroxyglutaryl-[acp] methyl ester <=> Enoylglutaryl-[acp] methyl ester + H2O (R10117, EC 4.2.1.59). Catalysed by 3-hydroxyacyl-[acyl-carrier-protein] dehydratase: fabZ.
